Tryptophan metabolism in Pseudomonas aeruginosa
Subsystem of Pseudomonas_aeruginosa_W16407_SEED_model (liaochen1988/Source_code_for_Pseudomonas_Metabolomics_Paper), a genome-scale metabolic model of Pseudomonas aeruginosa. It holds 10 reactions and 9 genes.
The model file names no subsystems; reactions are grouped by the subsystem or pathway that their identifiers have in BiGG, VMH, KEGG or MetaCyc, so a group may be only a fragment of its pathway.

reaction | equation | compartment | EC | gene rule | PMID
rxn03360_c0: 5-Hydroxykynurenamine decarboxy-lyase | CO2 + 5-Hydroxykynurenamine ⇌ H+ + 5-Hydroxykynurenine | cytosol_0 | 4.1.1.28 | fig|287.6633.peg.1399 | -
rxn01930_c0: 3-Hydroxy-L-kynurenine hydrolase | H2O + 3-Hydroxy-L-kynurenine → L-Alanine + H+ + 3-Hydroxyanthranilate | cytosol_0 | 3.7.1.3 | fig|287.6633.peg.3471 | -
rxn00484_c0: L-Tryptophan decarboxy-lyase | L-Tryptophan + H+ → CO2 + Tryptamine | cytosol_0 | 4.1.1.105, 4.1.1.28 | fig|287.6633.peg.1399 | -
rxn03366_c0: rxn03366 | H2O + NADP + 5-(2'-Formylethyl)-4,6-dihydroxypicolinate ⇌ NADPH + 2 H+ + 5-(2'-Carboxyethyl)-4,6-dihydroxypicolinate | cytosol_0 | 1.2.1.- | fig|287.6633.peg.2073 | -
rxn03365_c0: rxn03365 | H2O + NAD + 5-(2'-Formylethyl)-4,6-dihydroxypicolinate ⇌ NADH + 2 H+ + 5-(2'-Carboxyethyl)-4,6-dihydroxypicolinate | cytosol_0 | 1.2.1.- | fig|287.6633.peg.2073 | -
rxn01418_c0: 2 oxoadipate dehydrogenase complex | NAD + CoA + H+ + 2-Oxoadipate ⇌ NADH + CO2 + Glutaryl-CoA | cytosol_0 | 1.2.4.2, 1.8.1.4, 2.3.1.61 | fig|287.6633.peg.6174 | -
rxn01948_c0: 5-Hydroxy-L-tryptophan decarboxy-lyase | H+ + 5-Hydroxy-L-tryptophan ⇌ CO2 + Serotonin | cytosol_0 | 4.1.1.28 | fig|287.6633.peg.1399 | -
rxn02222_c0: Indole-3-acetamide amidohydrolase | H2O + Indole-3-acetamide → NH3 + Indoleacetate | cytosol_0 | 3.5.1.4 | fig|287.6633.peg.1283 or fig|287.6633.peg.1804 or fig|287.6633.peg.1552 | -
rxn00478_c0: L-tryptophan:oxygen 2,3-oxidoreductase (decyclizing) | O2 + L-Tryptophan → N-Formylkynurenine | cytosol_0 | 1.13.11.11, 1.13.11.52 | fig|287.6633.peg.2813 or fig|287.6633.peg.2813 | -
rxn01437_c0: N-Formyl-L-kynurenine amidohydrolase | H2O + N-Formylkynurenine ⇌ Formate + H+ + L-Kynurenine | cytosol_0 | 3.5.1.9 | fig|287.6633.peg.3470 | -

Genes: fig|287.6633.peg.1399, fig|287.6633.peg.3471, fig|287.6633.peg.2073, fig|287.6633.peg.6174, fig|287.6633.peg.3470, fig|287.6633.peg.1283, fig|287.6633.peg.1804, fig|287.6633.peg.1552, fig|287.6633.peg.2813